Histidine metabolism in Sarcina nov ERR171264
Subsystem of AGORA2 Sarcina nov ERR171264, a genome-scale metabolic model of Sarcina nov ERR171264, version 2.01. It holds 13 reactions and 16 genes.

reaction | equation | compartment | EC | gene rule | PMID
ATP phosphoribosyltransferase | ATP + 5-Phospho-alpha-D-ribose 1-diphosphate -> Diphosphate + 1-(5-Phosphoribosyl)-ATP | cytosol | 2.4.2.17 | ERR171264.contigs.RAST.CDS.3362 or (ERR171264.contigs.RAST.CDS.3361 and unknown gene) | -
phosphoribosyl-ATP pyrophosphatase | H2O + 1-(5-Phosphoribosyl)-ATP -> H+ + Diphosphate + 1-(5-Phosphoribosyl)-AMP | cytosol | 3.6.1.31 | (ERR171264.contigs.RAST.CDS.3370 or ERR171264.contigs.RAST.CDS.3369) and (ERR171264.contigs.RAST.CDS.3370 or ERR171264.contigs.RAST.CDS.3369) | -
phosphoribosyl-AMP cyclohydrolase | H2O + 1-(5-Phosphoribosyl)-AMP -> 1-(5-Phosphoribosyl)-5-[(5-phosphoribosylamino)methylideneamino]imidazole-4-carboxamide | cytosol | 3.5.4.19 | (ERR171264.contigs.RAST.CDS.3369 or ERR171264.contigs.RAST.CDS.3370) and (ERR171264.contigs.RAST.CDS.3369 or ERR171264.contigs.RAST.CDS.3370) | -
1-(5-phosphoribosyl)-5-[(5-phosphoribosylamino)methylideneamino)imidazole-4-carboxamide isomerase | 1-(5-Phosphoribosyl)-5-[(5-phosphoribosylamino)methylideneamino]imidazole-4-carboxamide <-> 5-[(5-phospho-1-deoxyribulos-1-ylamino)methylideneamino]-1-(5-phosphoribosyl)imidazole-4-carboxamide | cytosol | 5.3.1.16 | ERR171264.contigs.RAST.CDS.3367 | -
Imidazole-glycerol-3-phosphate synthase | L-glutamine + 5-[(5-phospho-1-deoxyribulos-1-ylamino)methylideneamino]-1-(5-phosphoribosyl)imidazole-4-carboxamide -> 5-Amino-1-(5-Phospho-D-ribosyl)imidazole-4-carboxamide + D-erythro-1-(Imidazol-4-yl)glycerol 3-phosphate + L-glutamate + H+ | cytosol | 2.4.2.- | ERR171264.contigs.RAST.CDS.3366 and ERR171264.contigs.RAST.CDS.3368 | -
imidazoleglycerol-phosphate dehydratase | D-erythro-1-(Imidazol-4-yl)glycerol 3-phosphate -> H2O + 3-(Imidazol-4-yl)-2-oxopropyl phosphate | cytosol | 4.2.1.19 | ERR171264.contigs.RAST.CDS.3365 | -
Histidinol-phosphate aminotransferase (EC 2.6.1.9) | 2-Oxoglutarate + L-Histidinol phosphate <-> L-glutamate + 3-(Imidazol-4-yl)-2-oxopropyl phosphate | cytosol | 2.6.1.9 | unknown gene and (ERR171264.contigs.RAST.CDS.4059 or ERR171264.contigs.RAST.CDS.3364) | -
Nforglu[c] amidohydrolase | H2O + N-Formyl-L-glutamate <-> Formate + L-glutamate | cytosol | 3.5.1.68 | ERR171264.contigs.RAST.CDS.3550 | -
histidinol-phosphatase | H2O + L-Histidinol phosphate -> L-Histidinol + phosphate | cytosol | 3.1.3.15 | ERR171264.contigs.RAST.CDS.2647 or ERR171264.contigs.RAST.CDS.2649 | -
L-histidinol:NAD+ oxidoreductase | L-Histidinol + NAD+ <-> H+ + L-Histidinal + NADH | cytosol | - | ERR171264.contigs.RAST.CDS.3363 | -
L-histidinal:NAD+ oxidoreductase | H2O + L-Histidinal + NAD+ -> 2 H+ + L-histidine + NADH | cytosol | - | ERR171264.contigs.RAST.CDS.3363 | -
Imidazole Acetaldeyde Dehydrogenase | H2O + imidazole-4-acetaldehyde + NAD+ -> 2 H+ + imidazol-4-ylacetate + NADH | cytosol | 1.2.1.3 | ERR171264.contigs.RAST.CDS.3115 | -
iad[c] amidohydrolase | H2O + Indole-3-acetamide -> indole-3-acetate + Ammonium | cytosol | 3.5.1.4 | ERR171264.contigs.RAST.CDS.2435 | -